De Novo Triacylglycerol Biosynthesis TG(i-24:0/a-13:0/12:0) (SMP0042828, PW043732)

Organism: Homo sapiens
Category: Metabolic

Description:
A triglyceride (TG, triacylglycerol, TAG, or triacylglyceride) is an ester derived from glycerol and three fatty acids. Triglycerides are the main constituents of body fat in humans and other animals, as well as vegetable fat. They are also present in the blood to enable the bidirectional transference of adipose fat and blood glucose from the liver, and are a major component of human skin oils. (Wikipedia) De novo biosynthesis of triglycerides is also known as the phosphatidic acid pathway, and it is mainly associated with the liver and adipose tissue. All membrane-localized enzymes are coloured dark green in the image. First, dihydroxyacetone phosphate (or glycerone phosphate) from glycolysis is used by the cytosolic enzyme glycerol-3-phosphate dehydrogenase [NAD(+)] to synthesize sn-glycerol 3-phosphate. Second, the mitochondrial outer membrane enzyme glycerol-3-phosphate acyltransferase esterifies an acyl-group to the sn-1 position of sn-glycerol 3-phosphate to form 1-acyl-sn-glycerol 3-phosphate (lysophosphatidic acid or LPA). The next three steps are localized to the endoplasmic reticulum membrane. The enzyme 1-acyl-sn-glycerol-3-phosphate acyltransferase converts LPA into phosphatidic acid (1,2-diacyl-sn-glycerol 3-phosphate) by esterifying an acyl-group to the sn-2 position of the glycerol backbone. Next, magnesium-dependent phosphatidate phosphatase catalyzes the conversion of phosphatidic acid into diacylglycerol. Last, the enzyme diacylglycerol O-acyltransferase synthesizes triacylglycerol from diacylglycerol and a fatty acyl-CoA.

Steps:
1. NADH + Dihydroxyacetone phosphate + Hydrogen Ion => NAD + Glycerol 3-phosphate; catalyst: Glycerol-3-phosphate dehydrogenase [NAD(+)], cytoplasmic (GPD1)
2. Isotetracosanoyl-CoA + Glycerol 3-phosphate => Coenzyme A + LPA(i-24:0/0:0); catalyst: Glycerol-3-phosphate acyltransferase 1, mitochondrial (GPAM)
3. Anteisotridecanoyl-CoA + LPA(i-24:0/0:0) => Coenzyme A + PA(i-24:0/a-13:0); catalyst: 1-acyl-sn-glycerol-3-phosphate acyltransferase alpha (AGPAT1)
4. Water + PA(i-24:0/a-13:0) => DG(i-24:0/a-13:0/0:0) + Phosphate; catalyst: Phosphatidate phosphatase LPIN1 (LPIN1)
5. DG(i-24:0/a-13:0/0:0) + Lauroyl-CoA => Coenzyme A + TG(i-24:0/a-13:0/12:0); catalyst: Diacylglycerol O-acyltransferase 1 (DGAT1)

Linked pathways:
Glycolysis via Dihydroxyacetone phosphate

Proteins:
Glycerol-3-phosphate acyltransferase 1, mitochondrial (GPAM, Q9HCL2); Glycerol-3-phosphate dehydrogenase [NAD(+)], cytoplasmic (GPD1, P21695); 1-acyl-sn-glycerol-3-phosphate acyltransferase alpha (AGPAT1, Q99943); Diacylglycerol O-acyltransferase 1 (DGAT1, O75907); Phosphatidate phosphatase LPIN1 (LPIN1, Q14693)

Metabolites:
Anteisotridecanoyl-CoA; Coenzyme A; DG(i-24:0/a-13:0/0:0); Dihydroxyacetone phosphate; Glycerol 3-phosphate; Hydrogen Ion; Isotetracosanoyl-CoA; LPA(i-24:0/0:0); Lauroyl-CoA; NAD; NADH; PA(i-24:0/a-13:0); Phosphate; TG(i-24:0/a-13:0/12:0); Water

References:
PMID 18238778, PMID 21873652, PMID 16214399, PMID 8944226, PMID 24549054, PMID 7772607, PMID 14702039, PMID 17974005